One subsystem of AGORA2 Bacteroides ureolyticus DSM 20703, a genome-scale metabolic model of Bacteroides ureolyticus DSM 20703, version 2.01: 5 reactions and 7 genes.

1. Arogenate dehydrogenase (NAD+), EC 1.3.1.43
   L-Arogenate + NAD+ <=> CO2 + NADH + L-tyrosine  (cytosol)
   Genes: 1121102.3.1691_24.peg

2. 2-iminoacetate synthase
   S-Adenosyl-L-methionine + NADPH + L-tyrosine <=> 5-Deoxyadenosine + H+ + Iminoglycine + L-methionine + NADP+ + p-Cresol  (cytosol)
   Genes: 1121102.3.1457.peg or 1121102.3.735.peg

3. Tyrosine Transaminase, EC 2.6.1.1, 2.6.1.5, 2.6.1.57, 2.6.1.9
   2-Oxoglutarate + L-tyrosine <=> 3-(4-hydroxyphenyl)pyruvate + L-glutamate  (cytosol)
   Genes: 1121102.3.359_17_20.peg or 1121102.3.359_17_20.peg or 1121102.3.572_21.peg or 1121102.3.777_21.peg

4. prephenate dehydrogenase, EC 1.3.1.12
   NAD+ + Prephenate => 3-(4-hydroxyphenyl)pyruvate + CO2 + NADH  (cytosol)
   Genes: 1121102.3.1691_24.peg

5. PrephenateNADP+ oxidoreductase(decarboxylating), EC 1.3.1.13
   NADP+ + Prephenate => 3-(4-hydroxyphenyl)pyruvate + CO2 + NADPH  (cytosol)
   Genes: g.29563.CDS.1377

Genes: 1121102.3.1457.peg, 1121102.3.735.peg, 1121102.3.1691_24.peg, g.29563.CDS.1377, 1121102.3.359_17_20.peg, 1121102.3.572_21.peg, 1121102.3.777_21.peg

Subsystem: Tyrosine metabolism